iBmic (maureencarey/paradigm): Purine and Pyrimidine Biosynthesis
Organism: an organism or community that the file does not name
18 reactions.
The model file names no subsystems; reactions are grouped by the subsystem or pathway that their identifiers have in BiGG, VMH, KEGG or MetaCyc, so a group may be only a fragment of its pathway.

reaction | equation | compartment | EC | gene rule | PMID
3  5  cyclic nucleotide phosphodiesterase | 3 5 Cyclic CMP + H2O -> CMP + H+ | cytoplasm | - | - | -
Aspartate carbamoyltransferase | L-Aspartate + Carbamoyl phosphate -> N-Carbamoyl-L-aspartate + H+ + Phosphate | cytoplasm | 2.1.3.2 | - | -
CTP synthase (glutamine) | ATP + L-Glutamine + H2O + UTP -> ADP + CTP + L-Glutamate + 2 H+ + Phosphate | cytoplasm | 6.3.4.2 | - | -
Orotidine-5'-phosphate decarboxylase | H+ + Orotidine 5'-phosphate -> CO2 + UMP | cytoplasm | 4.1.1.23 | - | -
Dihydoorotic acid dehydrogenase (quinone8) | (S)-Dihydroorotate + Ubiquinone-8 -> Orotate + Ubiquinol-8 | cytoplasm | - | - | -
3  5  cyclic nucleotide phosphodiesterase | 3 5 Cyclic IMP + H2O -> H+ + IMP | cytoplasm | - | - | -
IMP dehydrogenase | H2O + IMP + NAD+ -> H+ + NADH + Xanthosine 5'-phosphate | cytoplasm | 1.1.1.205 | - | -
GMP synthase | ATP + Ammonium + Xanthosine 5'-phosphate -> AMP + GMP + 2 H+ + Diphosphate | cytoplasm | 6.3.5.2 | - | -
GMP synthase | ATP + L-Glutamine + H2O + Xanthosine 5'-phosphate -> AMP + L-Glutamate + GMP + 2 H+ + Diphosphate | cytoplasm | 6.3.5.2 | - | -
Adenylosuccinate synthase | L-Aspartate + GTP + IMP -> N6-(1,2-Dicarboxyethyl)-AMP + GDP + 2 H+ + Phosphate | cytoplasm | 6.3.4.4 | - | -
Adenylsuccinate lyase | N6-(1,2-Dicarboxyethyl)-AMP -> AMP + Fumarate | cytoplasm | 4.3.2.2 | - | -
Adenylosuccinate lyase | (S)-2-[5-Amino-1-(5-phospho-D-ribosyl)imidazole-4-carboxamido]succinate -> 5-Amino-1-(5-Phospho-D-ribosyl)imidazole-4-carboxamide + Fumarate | cytoplasm | 4.3.2.2 | - | -
Dihydroorotic acid (menaquinone-8) | (S)-Dihydroorotate + Menaquinone 8 -> Menaquinol 8 + Orotate | cytoplasm | - | - | -
Dihydroorotase | (S)-Dihydroorotate + H2O -> N-Carbamoyl-L-aspartate + H+ | cytoplasm | 3.5.2.3 | - | -
Orotate phosphoribosyltransferase | Orotidine 5'-phosphate + Diphosphate -> Orotate + 5-Phospho-alpha-D-ribose 1-diphosphate | cytoplasm | 2.4.2.10 | - | -
Dihydoorotic acid dehydrogenase  irreversible | (S)-Dihydroorotate + O2 -> Hydrogen peroxide + Orotate | cytoplasm | 1.3.99.11 | - | -
3  5  cyclic nucleotide phosphodiesterase | 3 5 Cyclic dAMP + H2O -> DAMP + H+ | cytoplasm | 3.1.4.17 | - | -
YUMP synthetase | Alpha-D-Ribose 5-phosphate + Uracil -> H2O + Pseudouridine 5 phosphate C9H11N2O9P | cytoplasm | - | - | -